A KEGG organism pathway
Organism: Paenibacillus sp. FSL R7-0331 (Prokaryotes > Bacteria > Bacilli > Paenibacillus)
The steps and any description are KEGG's general ones. This genome's genes are matched to them by orthology.

Interactions and regulation (reference wiring, genes placed by orthology)
Key: -> activation, -| inhibition, => induced expression, =| repressed expression, --- binding, -+- dissociation, ..> indirect effect, -/- lost interaction, ... state change.
Vancomycin is linked to R70331_16125 [vanSB] (relation type not given)
R70331_16125 [vanSB] -> R70331_12470 [vanRC]/R70331_20720 [vanRC] (phosphorylation)
R70331_12470 [vanRC]/R70331_20720 [vanRC] => R70331_14570 [vanX]; R70331_12460 [vanY]/R70331_29655 [vanY]

Genes
R70331_16125: hypothetical protein [K18345; EC 2.7.13.3]
R70331_12470: DeoR faimly transcriptional regulator [K18349]
R70331_20720: DeoR faimly transcriptional regulator [K18349]
R70331_14570: peptidase M15 [K08641; EC 3.4.13.22]
ddl (R70331_02715): D-alanine--D-alanine ligase [K01921; EC 6.3.2.4]
R70331_05530: alanine racemase [K01775; EC 5.1.1.1]
R70331_23455: UDP-N-acetylmuramoyl-tripeptide--D-alanyl-D-alanine ligase [K01929; EC 6.3.2.10]
R70331_23450: phospho-N-acetylmuramoyl-pentapeptide-transferase [K01000; EC 2.7.8.13]
R70331_23435: UDP-diphospho-muramoylpentapeptide beta-N-acetylglucosaminyltransferase [K02563; EC 2.4.1.227]
R70331_12460: peptidase M15 [K07260; EC 3.4.17.14]
R70331_29655: peptidase M15 [K07260; EC 3.4.17.14]
R70331_16625: vancomycin resistance protein [K18346]

The pathway described above: Vancomycin resistance - Paenibacillus sp. FSL R7-0331
KEGG pathway paee01502
Class: Human Diseases > Drug resistance: antimicrobial
